# Biosynthesis of secondary metabolites - Staphylococcus caprae (part 1 of 2)
KEGG pathway scar01110
Organism: Staphylococcus caprae (Prokaryotes > Bacteria > Bacilli > Staphylococcus)
Genes are placed on KEGG's reference pathway by orthology. The organism may not use every step.
Class: Pathway map

Valine/isoleucine biosynthesis, pyruvate => valine / 2-oxobutanoate => isoleucine (module M00019, complete in this genome):
1) Pyruvate <=> (S)-2-Acetolactate. (S)-2-Acetolactate + CO2 <=> 2 Pyruvate (R00226, EC 2.2.1.6). Catalysed by acetolactate synthase I/II/III large subunit: alsS (DWB96_01765), ilvB (DWB96_04395); acetolactate synthase I/III small subunit: DWB96_04390.
2) (S)-2-Acetolactate <=> 3-Hydroxy-3-methyl-2-oxobutanoic acid (R05071, EC 1.1.1.86). Catalysed by ketol-acid reductoisomerase: DWB96_04385.
3) 3-Hydroxy-3-methyl-2-oxobutanoic acid <=> (R)-2,3-Dihydroxy-3-methylbutanoate. (R)-2,3-Dihydroxy-3-methylbutanoate + NADP+ <=> 3-Hydroxy-3-methyl-2-oxobutanoic acid + NADPH + H+ (R04440, EC 1.1.1.86). Catalysed by ketol-acid reductoisomerase: DWB96_04385.
Alternative to steps 2-3: (S)-2-Acetolactate => (R)-2,3-Dihydroxy-3-methylbutanoate. (R)-2,3-Dihydroxy-3-methylbutanoate + NADP+ <=> (S)-2-Acetolactate + NADPH + H+ (R04439, EC 1.1.1.86). Catalysed by ketol-acid reductoisomerase: DWB96_04385.
4) (R)-2,3-Dihydroxy-3-methylbutanoate <=> 3-Methyl-2-oxobutanoic acid. (R)-2,3-Dihydroxy-3-methylbutanoate <=> 3-Methyl-2-oxobutanoic acid + H2O (R04441, EC 4.2.1.9). Catalysed by dihydroxy-acid dehydratase: ilvD (DWB96_04400).
5) 3-Methyl-2-oxobutanoic acid <=> L-Valine. L-Valine + 2-Oxoglutarate <=> 3-Methyl-2-oxobutanoic acid + L-Glutamate (R01214, EC 2.6.1.42). Catalysed by branched-chain amino acid aminotransferase: DWB96_11750.
6) New starting compound: 2-Oxobutanoate <=> (S)-2-Aceto-2-hydroxybutanoate. Pyruvate + 2-Oxobutanoate <=> (S)-2-Aceto-2-hydroxybutanoate + CO2 (R08648, EC 2.2.1.6). Catalysed by acetolactate synthase I/II/III large subunit: alsS, ilvB; acetolactate synthase I/III small subunit: DWB96_04390.
7) (S)-2-Aceto-2-hydroxybutanoate <=> (R)-3-Hydroxy-3-methyl-2-oxopentanoate (R05069, EC 1.1.1.86). Catalysed by ketol-acid reductoisomerase: DWB96_04385.
8) (R)-3-Hydroxy-3-methyl-2-oxopentanoate <=> (R)-2,3-Dihydroxy-3-methylpentanoate. (R)-2,3-Dihydroxy-3-methylpentanoate + NADP+ <=> (R)-3-Hydroxy-3-methyl-2-oxopentanoate + NADPH + H+ (R05068, EC 1.1.1.86). Catalysed by ketol-acid reductoisomerase: DWB96_04385.
9) (R)-2,3-Dihydroxy-3-methylpentanoate <=> (S)-3-Methyl-2-oxopentanoic acid. (R)-2,3-Dihydroxy-3-methylpentanoate <=> (S)-3-Methyl-2-oxopentanoic acid + H2O (R05070, EC 4.2.1.9). Catalysed by dihydroxy-acid dehydratase: ilvD.
10) (S)-3-Methyl-2-oxopentanoic acid <=> L-Isoleucine. L-Isoleucine + 2-Oxoglutarate <=> (S)-3-Methyl-2-oxopentanoic acid + L-Glutamate (R02199, EC 2.6.1.42). Catalysed by branched-chain amino acid aminotransferase: DWB96_11750.

Riboflavin biosynthesis, plants and bacteria, GTP => riboflavin/FMN/FAD (module M00125, complete in this genome):
1) GTP <=> 2,5-Diamino-6-(5-phospho-D-ribosylamino)pyrimidin-4(3H)-one. GTP + 4 H2O <=> Formate + 2,5-Diamino-6-(5-phospho-D-ribosylamino)pyrimidin-4(3H)-one + 2 Orthophosphate (R00425, EC 3.5.4.25). Catalysed by 3,4-dihydroxy 2-butanone 4-phosphate synthase / GTP cyclohydrolase II: ribB (DWB96_05560).
2) 2,5-Diamino-6-(5-phospho-D-ribosylamino)pyrimidin-4(3H)-one <=> 5-Amino-6-(5'-phosphoribosylamino)uracil. 2,5-Diamino-6-(5-phospho-D-ribosylamino)pyrimidin-4(3H)-one + H2O <=> 5-Amino-6-(5'-phosphoribosylamino)uracil + Ammonia (R03459, EC 3.5.4.26). Catalysed by diaminohydroxyphosphoribosylaminopyrimidine deaminase / 5-amino-6-(5-phosphoribosylamino)uracil reductase: ribD (DWB96_05550).
3) 5-Amino-6-(5'-phosphoribosylamino)uracil <=> 5-Amino-6-(5'-phospho-D-ribitylamino)uracil. 5-Amino-6-(5'-phospho-D-ribitylamino)uracil + NADP+ <=> 5-Amino-6-(5'-phosphoribosylamino)uracil + NADPH + H+ (R03458, EC 1.1.1.193). Catalysed by diaminohydroxyphosphoribosylaminopyrimidine deaminase / 5-amino-6-(5-phosphoribosylamino)uracil reductase: ribD.
4) 5-Amino-6-(5'-phospho-D-ribitylamino)uracil <=> 5-Amino-6-(1-D-ribitylamino)uracil. 5-Amino-6-(5'-phospho-D-ribitylamino)uracil + H2O <=> 5-Amino-6-(1-D-ribitylamino)uracil + Orthophosphate (R07280, EC 3.1.3.104). Catalysed by 5-amino-6-(5-phospho-D-ribitylamino)uracil phosphatase: DWB96_09725.
5) New starting compound: D-Ribulose 5-phosphate <=> L-3,4-Dihydroxybutan-2-one 4-phosphate. D-Ribulose 5-phosphate <=> L-3,4-Dihydroxybutan-2-one 4-phosphate + Formate (R07281, EC 4.1.99.12). Catalysed by 3,4-dihydroxy 2-butanone 4-phosphate synthase / GTP cyclohydrolase II: ribB.
6) 5-Amino-6-(1-D-ribitylamino)uracil + L-3,4-Dihydroxybutan-2-one 4-phosphate <=> 6,7-Dimethyl-8-(D-ribityl)lumazine. 5-Amino-6-(1-D-ribitylamino)uracil + L-3,4-Dihydroxybutan-2-one 4-phosphate <=> 6,7-Dimethyl-8-(D-ribityl)lumazine + 2 H2O + Orthophosphate (R04457, EC 2.5.1.78). Catalysed by 6,7-dimethyl-8-ribityllumazine synthase: DWB96_05565.
7) 6,7-Dimethyl-8-(D-ribityl)lumazine <=> Riboflavin. 2 6,7-Dimethyl-8-(D-ribityl)lumazine <=> Riboflavin + 5-Amino-6-(1-D-ribitylamino)uracil (R00066, EC 2.5.1.9). Catalysed by riboflavin synthase: ribE (DWB96_05555).
8) Riboflavin <=> FMN. ATP + Riboflavin <=> ADP + FMN (R00549, EC 2.7.1.26). Catalysed by riboflavin kinase / FMN adenylyltransferase: ribF (DWB96_08030).
9) FMN <=> FAD. ATP + FMN <=> Diphosphate + FAD (R00161, EC 2.7.7.2). Catalysed by riboflavin kinase / FMN adenylyltransferase: ribF.

Menaquinone biosynthesis, chorismate (+ polyprenyl-PP) => menaquinol (module M00116, complete in this genome):
1) Chorismate <=> Isochorismate (R01717, EC 5.4.4.2). Catalysed by menaquinone-specific isochorismate synthase: DWB96_09470.
2) Isochorismate <=> 2-Succinyl-5-enolpyruvyl-6-hydroxy-3-cyclohexene-1-carboxylate. Isochorismate + 2-Oxoglutarate <=> 2-Succinyl-5-enolpyruvyl-6-hydroxy-3-cyclohexene-1-carboxylate + CO2 (R08165, EC 2.2.1.9). Catalysed by 2-succinyl-5-enolpyruvyl-6-hydroxy-3-cyclohexene-1-carboxylate synthase: DWB96_09465.
3) 2-Succinyl-5-enolpyruvyl-6-hydroxy-3-cyclohexene-1-carboxylate <=> (1R,6R)-6-Hydroxy-2-succinylcyclohexa-2,4-diene-1-carboxylate. 2-Succinyl-5-enolpyruvyl-6-hydroxy-3-cyclohexene-1-carboxylate <=> (1R,6R)-6-Hydroxy-2-succinylcyclohexa-2,4-diene-1-carboxylate + Pyruvate (R08166, EC 4.2.99.20). Catalysed by 2-succinyl-6-hydroxy-2,4-cyclohexadiene-1-carboxylate synthase: menH (DWB96_09460).
4) (1R,6R)-6-Hydroxy-2-succinylcyclohexa-2,4-diene-1-carboxylate <=> 2-Succinylbenzoate. 2-Succinylbenzoate + H2O <=> (1R,6R)-6-Hydroxy-2-succinylcyclohexa-2,4-diene-1-carboxylate (R04031, EC 4.2.1.113). Catalysed by o-succinylbenzoate synthase: menC (DWB96_05460).
5) 2-Succinylbenzoate <=> 2-Succinylbenzoyl-CoA. ATP + 2-Succinylbenzoate + CoA <=> AMP + Diphosphate + 2-Succinylbenzoyl-CoA (R04030, EC 6.2.1.26). Catalysed by o-succinylbenzoate---CoA ligase: menE (DWB96_05455).
6) 2-Succinylbenzoyl-CoA <=> 1,4-Dihydroxy-2-naphthoyl-CoA. 2-Succinylbenzoyl-CoA <=> 1,4-Dihydroxy-2-naphthoyl-CoA + H2O (R07263, EC 4.1.3.36). Catalysed by naphthoate synthase: DWB96_09455.
7) 1,4-Dihydroxy-2-naphthoyl-CoA <=> 1,4-Dihydroxy-2-naphthoate. 1,4-Dihydroxy-2-naphthoyl-CoA + H2O <=> 1,4-Dihydroxy-2-naphthoate + CoA (R07262, EC 3.1.2.28). Catalysed by 1,4-dihydroxy-2-naphthoyl-CoA hydrolase: DWB96_09860.
8) 1,4-Dihydroxy-2-naphthoate + all-trans-Polyprenyl diphosphate <=> Demethylmenaquinol. all-trans-Polyprenyl diphosphate + 1,4-Dihydroxy-2-naphthoate <=> Demethylmenaquinol + Diphosphate + CO2 (R10757, EC 2.5.1.74). Catalysed by 1,4-dihydroxy-2-naphthoate polyprenyltransferase: DWB96_09475.
9) Demethylmenaquinol <=> Menaquinol. Demethylmenaquinol + S-Adenosyl-L-methionine <=> Menaquinol + S-Adenosyl-L-homocysteine (R09736, EC 2.1.1.163). Catalysed by demethylmenaquinone methyltransferase / 2-methoxy-6-polyprenyl-1,4-benzoquinol methylase: DWB96_06930.

Shikimate pathway, phosphoenolpyruvate + erythrose-4P => chorismate (module M00022, complete in this genome):
1) Phosphoenolpyruvate + D-Erythrose 4-phosphate <=> 2-Dehydro-3-deoxy-D-arabino-heptonate 7-phosphate. Phosphoenolpyruvate + D-Erythrose 4-phosphate + H2O <=> 2-Dehydro-3-deoxy-D-arabino-heptonate 7-phosphate + Orthophosphate (R01826, EC 2.5.1.54). Catalysed by 3-deoxy-7-phosphoheptulonate synthase / chorismate mutase: aroF (DWB96_05705).
2) 2-Dehydro-3-deoxy-D-arabino-heptonate 7-phosphate <=> 3-Dehydroquinate. 2-Dehydro-3-deoxy-D-arabino-heptonate 7-phosphate <=> 3-Dehydroquinate + Orthophosphate (R03083, EC 4.2.3.4). Catalysed by 3-dehydroquinate synthase: DWB96_06950.
3) 3-Dehydroquinate <=> 3-Dehydroshikimate. 3-Dehydroquinate <=> 3-Dehydroshikimate + H2O (R03084, EC 4.2.1.10). Catalysed by 3-dehydroquinate dehydratase I: DWB96_10165.
4) 3-Dehydroshikimate <=> Shikimate. Shikimate + NADP+ <=> 3-Dehydroshikimate + NADPH + H+ (R02413, EC 1.1.1.25). Catalysed by shikimate dehydrogenase: aroE (DWB96_06335).
5) Shikimate <=> Shikimate 3-phosphate. ATP + Shikimate <=> ADP + Shikimate 3-phosphate (R02412, EC 2.7.1.71). Catalysed by shikimate kinase: DWB96_06625.
6) Shikimate 3-phosphate <=> 5-O-(1-Carboxyvinyl)-3-phosphoshikimate. Phosphoenolpyruvate + Shikimate 3-phosphate <=> Orthophosphate + 5-O-(1-Carboxyvinyl)-3-phosphoshikimate (R03460, EC 2.5.1.19). Catalysed by 3-phosphoshikimate 1-carboxyvinyltransferase: aroA (DWB96_06955).
7) 5-O-(1-Carboxyvinyl)-3-phosphoshikimate <=> Chorismate. 5-O-(1-Carboxyvinyl)-3-phosphoshikimate <=> Chorismate + Orthophosphate (R01714, EC 4.2.3.5). Catalysed by chorismate synthase: DWB96_06945.

Tryptophan biosynthesis, chorismate => tryptophan (module M00023, complete in this genome):
1) Chorismate <=> Anthranilate. Chorismate + Ammonia <=> Anthranilate + Pyruvate + H2O (R00985, EC 4.1.3.27). Catalysed by anthranilate synthase component I: DWB96_07545; anthranilate synthase component II: DWB96_07540. Alternatively: Chorismate + L-Glutamine <=> Anthranilate + Pyruvate + L-Glutamate (R00986, EC 4.1.3.27). Catalysed by anthranilate synthase component I: DWB96_07545; anthranilate synthase component II: DWB96_07540.
2) Anthranilate <=> N-(5-Phospho-D-ribosyl)anthranilate. N-(5-Phospho-D-ribosyl)anthranilate + Diphosphate <=> Anthranilate + 5-Phospho-alpha-D-ribose 1-diphosphate (R01073, EC 2.4.2.18). Catalysed by anthranilate phosphoribosyltransferase: trpD (DWB96_07535).
3) N-(5-Phospho-D-ribosyl)anthranilate <=> 1-(2-Carboxyphenylamino)-1-deoxy-D-ribulose 5-phosphate (R03509, EC 5.3.1.24). Catalysed by phosphoribosylanthranilate isomerase: DWB96_07525.
4) 1-(2-Carboxyphenylamino)-1-deoxy-D-ribulose 5-phosphate <=> Indoleglycerol phosphate. 1-(2-Carboxyphenylamino)-1-deoxy-D-ribulose 5-phosphate <=> Indoleglycerol phosphate + CO2 + H2O (R03508, EC 4.1.1.48). Catalysed by indole-3-glycerol phosphate synthase: DWB96_07530.
5) Indoleglycerol phosphate <=> L-Tryptophan. L-Serine + Indoleglycerol phosphate <=> L-Tryptophan + D-Glyceraldehyde 3-phosphate + H2O (R02722, EC 4.2.1.20). Catalysed by tryptophan synthase alpha chain: DWB96_07515; tryptophan synthase beta chain: trpB (DWB96_07520).

Threonine biosynthesis, aspartate => homoserine => threonine (module M00018, complete in this genome):
1) L-Aspartate <=> 4-Phospho-L-aspartate. ATP + L-Aspartate <=> ADP + 4-Phospho-L-aspartate (R00480, EC 2.7.2.4). Catalysed by aspartate kinase: DWB96_07410, DWB96_07735.
2) 4-Phospho-L-aspartate <=> L-Aspartate 4-semialdehyde. L-Aspartate 4-semialdehyde + Orthophosphate + NADP+ <=> 4-Phospho-L-aspartate + NADPH + H+ (R02291, EC 1.2.1.11). Catalysed by aspartate-semialdehyde dehydrogenase: DWB96_07405.
3) L-Aspartate 4-semialdehyde <=> L-Homoserine. L-Homoserine + NAD+ <=> L-Aspartate 4-semialdehyde + NADH + H+ (R01773, EC 1.1.1.3). Catalysed by homoserine dehydrogenase: DWB96_07730. Alternatively: L-Homoserine + NADP+ <=> L-Aspartate 4-semialdehyde + NADPH + H+ (R01775, EC 1.1.1.3). Catalysed by homoserine dehydrogenase: DWB96_07730.
4) L-Homoserine <=> O-Phospho-L-homoserine. ATP + L-Homoserine <=> ADP + O-Phospho-L-homoserine (R01771, EC 2.7.1.39). Catalysed by homoserine kinase: DWB96_07720.
5) O-Phospho-L-homoserine <=> L-Threonine. O-Phospho-L-homoserine + H2O <=> L-Threonine + Orthophosphate (R01466, EC 4.2.3.1). Catalysed by threonine synthase: DWB96_07725.

Pantothenate biosynthesis, valine/L-aspartate => pantothenate (module M00119, complete in this genome):
1) L-Valine <=> 3-Methyl-2-oxobutanoic acid. Reaction R01214 (DWB96_11750), as in step 5 of module M00019.
2) 3-Methyl-2-oxobutanoic acid <=> 2-Dehydropantoate. 5,10-Methylenetetrahydrofolate + 3-Methyl-2-oxobutanoic acid + H2O <=> Tetrahydrofolate + 2-Dehydropantoate (R01226, EC 2.1.2.11). Catalysed by 3-methyl-2-oxobutanoate hydroxymethyltransferase: panB (DWB96_01780).
3) 2-Dehydropantoate <=> (R)-Pantoate. (R)-Pantoate + NADP+ <=> 2-Dehydropantoate + NADPH + H+ (R02472, EC 1.1.1.169). Catalysed by 2-dehydropantoate 2-reductase: DWB96_00200, DWB96_01775, DWB96_02525.
4) New starting compound: L-Aspartate <=> beta-Alanine. L-Aspartate <=> beta-Alanine + CO2 (R00489, EC 4.1.1.11). Catalysed by aspartate 1-decarboxylase: DWB96_01790.
5) (R)-Pantoate + beta-Alanine <=> Pantothenate. ATP + (R)-Pantoate + beta-Alanine <=> AMP + Diphosphate + Pantothenate (R02473, EC 6.3.2.1). Catalysed by pantoate--beta-alanine ligase: DWB96_01785.

Staphyloxanthin biosynthesis, bacteria, farnesyl-PP => staphyloxanthin (module M01038, complete in this genome):
1) trans,trans-Farnesyl diphosphate <=> Presqualene diphosphate. 2 trans,trans-Farnesyl diphosphate <=> Diphosphate + Presqualene diphosphate (R00702, EC 2.5.1.96). Catalysed by 4,4'-diapophytoene synthase: DWB96_01945.
2) Presqualene diphosphate <=> 4,4'-Diapophytoene. Presqualene diphosphate <=> 4,4'-Diapophytoene + Diphosphate (R09793, EC 2.5.1.96). Catalysed by 4,4'-diapophytoene synthase: DWB96_01945.
3) 4,4'-Diapophytoene <=> 4,4'-Diaponeurosporene. 4,4'-Diapophytoene + 3 FAD <=> 4,4'-Diaponeurosporene + 3 FADH2 (R07653, EC 1.3.8.2). Catalysed by 4,4'-diapophytoene desaturase: crtI (DWB96_01950).
4) 4,4'-Diaponeurosporene => 4,4'-Diaponeurosporen-4-al. 4,4'-Diaponeurosporene + 2 Reduced acceptor + 2 Oxygen <=> 4,4'-Diaponeurosporen-4-al + 2 Acceptor + 3 H2O (R09727, EC 1.14.99.44). Catalysed by diapolycopene oxygenase: DWB96_01935.
5) 4,4'-Diaponeurosporen-4-al => 4,4'-Diaponeurosporenic acid. 4,4'-Diaponeurosporen-4-al + Reduced acceptor + Oxygen <=> 4,4'-Diaponeurosporenic acid + Acceptor + H2O (R09728, EC 1.2.99.-). Catalysed by 4,4'-diapolycopenoate synthase / 4,4'-diaponeurosporenal dehydrogenase: DWB96_04715; diapolycopene oxygenase: DWB96_01935.
6) 4,4'-Diaponeurosporenic acid <=> Glucosyl-4,4'-diaponeurosporenoate (R07655, EC 2.4.1.-). Catalysed by 4,4'-diaponeurosporenoate glycosyltransferase: DWB96_01940.
7) Glucosyl-4,4'-diaponeurosporenoate <=> Staphyloxanthin (R07656, EC 2.3.1.-). Catalysed by glycosyl-4,4'-diaponeurosporenoate acyltransferase: DWB96_01930.

Leucine biosynthesis, 2-oxoisovalerate => 2-oxoisocaproate (module M00432, complete in this genome):
1) 3-Methyl-2-oxobutanoic acid + Acetyl-CoA <=> alpha-Isopropylmalate. alpha-Isopropylmalate + CoA <=> Acetyl-CoA + 3-Methyl-2-oxobutanoic acid + H2O (R01213, EC 2.3.3.13). Catalysed by 2-isopropylmalate synthase: DWB96_04380.
2) alpha-Isopropylmalate <=> (2R,3S)-3-Isopropylmalate. alpha-Isopropylmalate <=> 2-Isopropylmaleate + H2O (R03968, EC 4.2.1.33). Catalysed by 3-isopropylmalate/(R)-2-methylmalate dehydratase large subunit: leuC (DWB96_04370); 3-isopropylmalate/(R)-2-methylmalate dehydratase small subunit: leuD (DWB96_04365). Then: (2R,3S)-3-Isopropylmalate <=> 2-Isopropylmaleate + H2O (R04001, EC 4.2.1.33). Catalysed by 3-isopropylmalate/(R)-2-methylmalate dehydratase large subunit: leuC; 3-isopropylmalate/(R)-2-methylmalate dehydratase small subunit: leuD.
3) (2R,3S)-3-Isopropylmalate => 4-Methyl-2-oxopentanoate. (2R,3S)-3-Isopropylmalate + NAD+ <=> (2S)-2-Isopropyl-3-oxosuccinate + NADH + H+ (R04426, EC 1.1.1.85). Catalysed by 3-isopropylmalate dehydrogenase: leuB (DWB96_04375). Then: 4-Methyl-2-oxopentanoate + CO2 <=> (2S)-2-Isopropyl-3-oxosuccinate (R01652). Non-enzymatic.

C10-C20 isoprenoid biosynthesis, bacteria (module M00364, complete in this genome):
1) Dimethylallyl diphosphate + Isopentenyl diphosphate <=> Geranyl diphosphate. Dimethylallyl diphosphate + Isopentenyl diphosphate <=> Diphosphate + Geranyl diphosphate (R01658, EC 2.5.1.1). Catalysed by geranylgeranyl diphosphate synthase, type II: DWB96_06725.
2) Geranyl diphosphate + Isopentenyl diphosphate <=> trans,trans-Farnesyl diphosphate. Geranyl diphosphate + Isopentenyl diphosphate <=> Diphosphate + trans,trans-Farnesyl diphosphate (R02003, EC 2.5.1.10). Catalysed by geranylgeranyl diphosphate synthase, type II: DWB96_06725.
3) trans,trans-Farnesyl diphosphate + Isopentenyl diphosphate <=> Geranylgeranyl diphosphate. trans,trans-Farnesyl diphosphate + Isopentenyl diphosphate <=> Diphosphate + Geranylgeranyl diphosphate (R02061, EC 2.5.1.29). Catalysed by geranylgeranyl diphosphate synthase, type II: DWB96_06725.

Staphyloferrin A biosynthesis, L-ornithine => staphyloferrin A (module M00876, complete in this genome):
1) L-Ornithine <=> D-Ornithine (R00672, EC 5.1.1.12). Catalysed by ornithine racemase: DWB96_03760.
2) D-Ornithine + Citrate <=> N5-Citryl-D-ornithine. D-Ornithine + Citrate + ATP <=> N5-Citryl-D-ornithine + AMP + Diphosphate (R12353, EC 6.3.2.58). Catalysed by D-ornithine---citrate ligase: DWB96_03745.
3) N5-Citryl-D-ornithine + Citrate <=> Staphyloferrin A. N5-Citryl-D-ornithine + Citrate + ATP <=> Staphyloferrin A + AMP + Diphosphate (R12354, EC 6.3.2.57). Catalysed by staphyloferrin A synthase: DWB96_03755.

Cysteine biosynthesis, serine => cysteine (module M00021, complete in this genome):
1) L-Serine <=> O-Acetyl-L-serine. L-Serine + Acetyl-CoA <=> O-Acetyl-L-serine + CoA (R00586, EC 2.3.1.30). Catalysed by serine O-acetyltransferase: cysE (DWB96_11925).
2) O-Acetyl-L-serine + Hydrogen sulfide <=> L-Cysteine. O-Acetyl-L-serine + Hydrogen sulfide <=> L-Cysteine + Acetate (R00897, EC 2.5.1.47). Catalysed by cysteine synthase: cysK (DWB96_12090).

Histidine biosynthesis, PRPP => histidine (module M00026, partly present):
1) 5-Phospho-alpha-D-ribose 1-diphosphate <=> 1-(5-Phospho-D-ribosyl)-ATP. 1-(5-Phospho-D-ribosyl)-ATP + Diphosphate <=> ATP + 5-Phospho-alpha-D-ribose 1-diphosphate (R01071, EC 2.4.2.17). Catalysed by ATP phosphoribosyltransferase: DWB96_00840.
2) 1-(5-Phospho-D-ribosyl)-ATP <=> Phosphoribosyl-AMP. 1-(5-Phospho-D-ribosyl)-ATP + H2O <=> Phosphoribosyl-AMP + Diphosphate (R04035, EC 3.6.1.31). Catalysed by phosphoribosyl-AMP cyclohydrolase / phosphoribosyl-ATP pyrophosphohydrolase: DWB96_00875.
3) Phosphoribosyl-AMP <=> 5-(5-Phospho-D-ribosylaminoformimino)-1-(5-phosphoribosyl)-imidazole-4-carboxamide. Phosphoribosyl-AMP + H2O <=> 5-(5-Phospho-D-ribosylaminoformimino)-1-(5-phosphoribosyl)-imidazole-4-carboxamide (R04037, EC 3.5.4.19). Catalysed by phosphoribosyl-AMP cyclohydrolase / phosphoribosyl-ATP pyrophosphohydrolase: DWB96_00875.
4) 5-(5-Phospho-D-ribosylaminoformimino)-1-(5-phosphoribosyl)-imidazole-4-carboxamide <=> N-(5'-Phospho-D-1'-ribulosylformimino)-5-amino-1-(5''-phospho-D-ribosyl)-4-imidazolecarboxamide (R04640, EC 5.3.1.16). Catalysed by phosphoribosylformimino-5-aminoimidazole carboxamide ribotide isomerase: DWB96_00865.
5) N-(5'-Phospho-D-1'-ribulosylformimino)-5-amino-1-(5''-phospho-D-ribosyl)-4-imidazolecarboxamide <=> D-erythro-1-(Imidazol-4-yl)glycerol 3-phosphate. N-(5'-Phospho-D-1'-ribulosylformimino)-5-amino-1-(5''-phospho-D-ribosyl)-4-imidazolecarboxamide + L-Glutamine <=> D-erythro-1-(Imidazol-4-yl)glycerol 3-phosphate + 1-(5'-Phosphoribosyl)-5-amino-4-imidazolecarboxamide + L-Glutamate (R04558, EC 4.3.2.10). Catalysed by imidazole glycerol-phosphate synthase subunit HisF: DWB96_00870; imidazole glycerol-phosphate synthase subunit HisH: DWB96_00860.
6) D-erythro-1-(Imidazol-4-yl)glycerol 3-phosphate <=> 3-(Imidazol-4-yl)-2-oxopropyl phosphate. D-erythro-1-(Imidazol-4-yl)glycerol 3-phosphate <=> 3-(Imidazol-4-yl)-2-oxopropyl phosphate + H2O (R03457, EC 4.2.1.19). Catalysed by imidazoleglycerol-phosphate dehydratase: DWB96_00855.
7) 3-(Imidazol-4-yl)-2-oxopropyl phosphate <=> L-Histidinol phosphate. L-Histidinol phosphate + 2-Oxoglutarate <=> 3-(Imidazol-4-yl)-2-oxopropyl phosphate + L-Glutamate (R03243, EC 2.6.1.9). Catalysed by histidinol-phosphate aminotransferase: DWB96_00850, hisC (DWB96_10610).
8) L-Histidinol phosphate <=> L-Histidinol. Reaction R03013. No gene is listed for this step.
9) L-Histidinol <=> L-Histidinal. L-Histidinol + NAD+ <=> L-Histidinal + NADH + H+ (R03012, EC 1.1.1.23). Catalysed by histidinol dehydrogenase: DWB96_00845.
10) L-Histidinal <=> L-Histidine. L-Histidinal + H2O + NAD+ <=> L-Histidine + NADH + H+ (R01163, EC 1.1.1.23). Catalysed by histidinol dehydrogenase: DWB96_00845.

Heme biosynthesis, plants and bacteria, glutamate => heme (module M00121, partly present):
1) L-Glutamate <=> L-Glutamyl-tRNA(Glu). Reaction R05578. No gene is listed for this step.
2) L-Glutamyl-tRNA(Glu) <=> (S)-4-Amino-5-oxopentanoate. L-Glutamyl-tRNA(Glu) + NADPH + H+ <=> (S)-4-Amino-5-oxopentanoate + tRNA(Glu) + NADP+ (R04109, EC 1.2.1.70). Catalysed by glutamyl-tRNA reductase: DWB96_06020.
3) (S)-4-Amino-5-oxopentanoate <=> 5-Aminolevulinate. 5-Aminolevulinate <=> (S)-4-Amino-5-oxopentanoate (R02272, EC 5.4.3.8). Catalysed by glutamate-1-semialdehyde 2,1-aminomutase: DWB96_05075, hemL (DWB96_06045).
4) 5-Aminolevulinate <=> Porphobilinogen. 2 5-Aminolevulinate <=> Porphobilinogen + 2 H2O (R00036, EC 4.2.1.24). Catalysed by porphobilinogen synthase: DWB96_06040.
5) Porphobilinogen <=> Hydroxymethylbilane. 4 Porphobilinogen + H2O <=> Hydroxymethylbilane + 4 Ammonia (R00084, EC 2.5.1.61). Catalysed by hydroxymethylbilane synthase: DWB96_06030.
6) Hydroxymethylbilane <=> Uroporphyrinogen III. Hydroxymethylbilane <=> Uroporphyrinogen III + H2O (R03165, EC 4.2.1.75). Catalysed by uroporphyrinogen-III synthase: DWB96_06035.
7) Uroporphyrinogen III <=> Coproporphyrinogen III. Uroporphyrinogen III <=> Coproporphyrinogen III + 4 CO2 (R03197, EC 4.1.1.37). Catalysed by uroporphyrinogen decarboxylase: DWB96_05390.
8) Coproporphyrinogen III <=> Protoporphyrinogen IX. Reaction R03220 or R06895. No gene is listed for this step.
9) Protoporphyrinogen IX <=> Protoporphyrin. Protoporphyrinogen IX + 3 Oxygen <=> Protoporphyrin + 3 Hydrogen peroxide (R03222, EC 1.3.3.4). Catalysed by protoporphyrinogen/coproporphyrinogen III oxidase: DWB96_05400.
10) Protoporphyrin <=> Heme. Protoporphyrin + Fe2+ <=> Heme + 2 H+ (R00310, EC 4.98.1.1). Catalysed by protoporphyrin/coproporphyrin ferrochelatase: hemH (DWB96_05395).

Siroheme biosynthesis, glutamyl-tRNA => siroheme (module M00846, partly present):
1) L-Glutamyl-tRNA(Glu) <=> (S)-4-Amino-5-oxopentanoate. Reaction R04109 (DWB96_06020), as in step 2 of module M00121.
2) (S)-4-Amino-5-oxopentanoate <=> 5-Aminolevulinate. Reaction R02272 (DWB96_05075, hemL), as in step 3 of module M00121.
3) 5-Aminolevulinate <=> Porphobilinogen. Reaction R00036 (DWB96_06040), as in step 4 of module M00121.
4) Porphobilinogen <=> Hydroxymethylbilane. Reaction R00084 (DWB96_06030), as in step 5 of module M00121.
5) Hydroxymethylbilane <=> Uroporphyrinogen III. Reaction R03165 (DWB96_06035), as in step 6 of module M00121.
6) Uroporphyrinogen III <=> Precorrin 2. 2 S-Adenosyl-L-methionine + Uroporphyrinogen III <=> 2 S-Adenosyl-L-homocysteine + Precorrin 2 (R03194, EC 2.1.1.107). Catalysed by uroporphyrin-III C-methyltransferase: cobA (DWB96_01555), cobA (DWB96_02710).
7) Precorrin 2 <=> Sirohydrochlorin. Precorrin 2 + NAD+ <=> Sirohydrochlorin + NADH + H+ (R03947, EC 1.3.1.76). Catalysed by precorrin-2 dehydrogenase: DWB96_01560.
8) Sirohydrochlorin <=> Siroheme. Reaction R02864. No gene is listed for this step.

Lysine biosynthesis, DAP aminotransferase pathway, aspartate => lysine (module M00527, partly present):
1) L-Aspartate <=> 4-Phospho-L-aspartate. Reaction R00480 (DWB96_07410, DWB96_07735), as in step 1 of module M00018.
2) 4-Phospho-L-aspartate <=> L-Aspartate 4-semialdehyde. Reaction R02291 (DWB96_07405), as in step 2 of module M00018.
3) L-Aspartate 4-semialdehyde <=> (2S,4S)-4-Hydroxy-2,3,4,5-tetrahydrodipicolinate. L-Aspartate 4-semialdehyde + Pyruvate <=> (2S,4S)-4-Hydroxy-2,3,4,5-tetrahydrodipicolinate + H2O (R10147, EC 4.3.3.7). Catalysed by 4-hydroxy-tetrahydrodipicolinate synthase: DWB96_07400.
4) (2S,4S)-4-Hydroxy-2,3,4,5-tetrahydrodipicolinate <=> 2,3,4,5-Tetrahydrodipicolinate. 2,3,4,5-Tetrahydrodipicolinate + NAD+ + H2O <=> (2S,4S)-4-Hydroxy-2,3,4,5-tetrahydrodipicolinate + NADH + H+ (R04198, EC 1.17.1.8). Catalysed by 4-hydroxy-tetrahydrodipicolinate reductase: DWB96_07395. Alternatively: 2,3,4,5-Tetrahydrodipicolinate + NADP+ + H2O <=> (2S,4S)-4-Hydroxy-2,3,4,5-tetrahydrodipicolinate + NADPH + H+ (R04199, EC 1.17.1.8). Catalysed by 4-hydroxy-tetrahydrodipicolinate reductase: DWB96_07395.
5) 2,3,4,5-Tetrahydrodipicolinate <=> LL-2,6-Diaminoheptanedioate. Reaction R07613. No gene is listed for this step.
6) LL-2,6-Diaminoheptanedioate <=> meso-2,6-Diaminoheptanedioate. Reaction R02735. No gene is listed for this step.
7) meso-2,6-Diaminoheptanedioate <=> L-Lysine. meso-2,6-Diaminoheptanedioate <=> L-Lysine + CO2 (R00451, EC 4.1.1.20). Catalysed by diaminopimelate decarboxylase: lysA (DWB96_07375).

C5 isoprenoid biosynthesis, mevalonate pathway (module M00095, partly present):
1) Acetyl-CoA <=> Acetoacetyl-CoA. 2 Acetyl-CoA <=> CoA + Acetoacetyl-CoA (R00238, EC 2.3.1.9). Catalysed by acetyl-CoA C-acetyltransferase: DWB96_11655, DWB96_12845.
2) Acetoacetyl-CoA + Acetyl-CoA <=> (S)-3-Hydroxy-3-methylglutaryl-CoA. (S)-3-Hydroxy-3-methylglutaryl-CoA + CoA <=> Acetyl-CoA + H2O + Acetoacetyl-CoA (R01978, EC 2.3.3.10). Catalysed by hydroxymethylglutaryl-CoA synthase: DWB96_02050.
3) (S)-3-Hydroxy-3-methylglutaryl-CoA <=> (R)-Mevalonate. Reaction R02082. No gene is listed for this step.
4) (R)-Mevalonate <=> (R)-5-Phosphomevalonate. ATP + (R)-Mevalonate <=> ADP + (R)-5-Phosphomevalonate (R02245, EC 2.7.1.36). Catalysed by mevalonate kinase: mvk (DWB96_11580).
5) (R)-5-Phosphomevalonate <=> (R)-5-Diphosphomevalonate. ATP + (R)-5-Phosphomevalonate <=> ADP + (R)-5-Diphosphomevalonate (R03245, EC 2.7.4.2). Catalysed by phosphomevalonate kinase: DWB96_11570.
6) (R)-5-Diphosphomevalonate <=> Isopentenyl diphosphate. ATP + (R)-5-Diphosphomevalonate <=> ADP + Orthophosphate + Isopentenyl diphosphate + CO2 (R01121, EC 4.1.1.33). Catalysed by diphosphomevalonate decarboxylase: mvaD (DWB96_11575).
7) Isopentenyl diphosphate <=> Dimethylallyl diphosphate (R01123, EC 5.3.3.2). Catalysed by isopentenyl-diphosphate Delta-isomerase: DWB96_03000.

Ornithine-ammonia cycle (module M00978, partly present):
1) Ammonia <=> L-Glutamine. ATP + L-Glutamate + Ammonia <=> ADP + Orthophosphate + L-Glutamine (R00253, EC 6.3.1.2). Catalysed by glutamine synthetase: glnA (DWB96_07840).
2) L-Glutamine <=> Carbamoyl phosphate. 2 ATP + L-Glutamine + HCO3- + H2O <=> 2 ADP + Orthophosphate + L-Glutamate + Carbamoyl phosphate (R00575, EC 6.3.5.5). Catalysed by carbamoyl-phosphate synthase large subunit: DWB96_08385; carbamoyl-phosphate synthase small subunit: DWB96_08390.
3) Carbamoyl phosphate <=> L-Citrulline. Carbamoyl phosphate + L-Ornithine <=> Orthophosphate + L-Citrulline (R01398, EC 2.1.3.3). Catalysed by ornithine carbamoyltransferase: argF (DWB96_00520), argF (DWB96_01295).
4) L-Citrulline <=> N-(L-Arginino)succinate. ATP + L-Citrulline + L-Aspartate <=> AMP + Diphosphate + N-(L-Arginino)succinate (R01954, EC 6.3.4.5). Catalysed by argininosuccinate synthase: DWB96_09775.
5) N-(L-Arginino)succinate <=> L-Arginine. N-(L-Arginino)succinate <=> Fumarate + L-Arginine (R01086, EC 4.3.2.1). Catalysed by argininosuccinate lyase: argH (DWB96_09780).
6) L-Arginine <=> CO2 + Ammonia. Reaction R13308. No gene is listed for this step.

Glyoxylate cycle (module M00012, partly present):
1) Acetyl-CoA + Oxaloacetate <=> Citrate. Citrate + CoA <=> Acetyl-CoA + H2O + Oxaloacetate (R00351, EC 2.3.3.1). Catalysed by citrate synthase: DWB96_05915.
2) Citrate <=> cis-Aconitate. Citrate <=> cis-Aconitate + H2O (R01325, EC 4.2.1.3). Catalysed by aconitate hydratase: acnA (DWB96_07625).
3) cis-Aconitate <=> Isocitrate. Isocitrate <=> cis-Aconitate + H2O (R01900, EC 4.2.1.3). Catalysed by aconitate hydratase: acnA.
4) Isocitrate <=> Glyoxylate. Reaction R00479. No gene is listed for this step.
5) Acetyl-CoA + Glyoxylate => (S)-Malate. Reaction R00472 or R00473 then R10612. No gene is listed for this step.
6) (S)-Malate <=> Oxaloacetate. (S)-Malate + NAD+ <=> Oxaloacetate + NADH + H+ (R00342, EC 1.1.1.37). Catalysed by malate dehydrogenase: mdh (DWB96_10790).

Phenylalanine biosynthesis, chorismate => phenylpyruvate => phenylalanine (module M00024, partly present):
1) Chorismate <=> Prephenate (R01715, EC 5.4.99.5). Catalysed by chorismate mutase: DWB96_06120; 3-deoxy-7-phosphoheptulonate synthase / chorismate mutase: aroF.
2) Prephenate <=> Phenylpyruvate. Prephenate <=> Phenylpyruvate + H2O + CO2 (R01373, EC 4.2.1.51). Catalysed by prephenate dehydratase: DWB96_04735.
3) Phenylpyruvate <=> L-Phenylalanine. L-Phenylalanine + 2-Oxoglutarate <=> Phenylpyruvate + L-Glutamate (R00694, EC 2.6.1.9). Catalysed by histidinol-phosphate aminotransferase: DWB96_00850, hisC.

Further reactions:
2-Methyl-6-phytylquinol <=> 2,3-Dimethyl-5-phytylquinol. 2-Methyl-6-phytylquinol + S-Adenosyl-L-methionine <=> 2,3-Dimethyl-5-phytylquinol + S-Adenosyl-L-homocysteine (R07501, EC 2.1.1.295). Catalysed by MPBQ/MSBQ methyltransferase: DWB96_02690.
6-Geranylgeranyl-2-methylbenzene-1,4-diol <=> 6-Geranylgeranyl-2,3-dimethylbenzene-1,4-diol. S-Adenosyl-L-methionine + 6-Geranylgeranyl-2-methylbenzene-1,4-diol <=> S-Adenosyl-L-homocysteine + 6-Geranylgeranyl-2,3-dimethylbenzene-1,4-diol (R10710, EC 2.1.1.295). Catalysed by MPBQ/MSBQ methyltransferase: DWB96_02690.
(S)-3-Hydroxy-3-methylglutaryl-CoA <=> (R)-Mevalonate. (R)-Mevalonate + CoA + 2 NAD+ <=> (S)-3-Hydroxy-3-methylglutaryl-CoA + 2 NADH + 2 H+ (R02081, EC 1.1.1.88). Catalysed by hydroxymethylglutaryl-CoA reductase: DWB96_02055.
2-Phosphoglycolate <=> Glycolate. 2-Phosphoglycolate + H2O <=> Glycolate + Orthophosphate (R01334, EC 3.1.3.18). Catalysed by phosphoglycolate phosphatase: DWB96_11665, DWB96_11745, DWB96_13005.
Hydrogen peroxide <=> Oxygen. 2 Hydrogen peroxide <=> Oxygen + 2 H2O (R00009, EC 1.11.1.6). Catalysed by catalase: DWB96_07700.
Glycine <=> L-Serine. 5,10-Methylenetetrahydrofolate + Glycine + H2O <=> Tetrahydrofolate + L-Serine (R00945, EC 2.1.2.1). Catalysed by glycine hydroxymethyltransferase: DWB96_04110.
Hydroxypyruvate <=> D-Glycerate. D-Glycerate + NAD+ <=> Hydroxypyruvate + NADH + H+ (R01388, EC 1.1.1.26). Catalysed by glyoxylate reductase: DWB96_09930.
Glycine <=> Ammonia. Glycine + Tetrahydrofolate + NAD+ <=> 5,10-Methylenetetrahydrofolate + Ammonia + CO2 + NADH + H+ (R01221, EC 1.4.1.27). Catalysed by glycine cleavage system P protein (glycine dehydrogenase) subunit 1: DWB96_06635; glycine cleavage system P protein (glycine dehydrogenase) subunit 2: DWB96_06640; dihydrolipoyl dehydrogenase: lpdA (DWB96_06740), lpdA (DWB96_09205); glycine cleavage system T protein (aminomethyltransferase): gcvT (DWB96_06630); glycine cleavage system H protein: gcvH (DWB96_10145).
2-Methoxy-6-all-trans-polyprenyl-1,4-benzoquinol <=> 5-Methoxy-2-methyl-3-(all-trans-polyprenyl)benzene-1,4-diol. S-Adenosyl-L-methionine + 2-Methoxy-6-all-trans-polyprenyl-1,4-benzoquinol <=> S-Adenosyl-L-homocysteine + 5-Methoxy-2-methyl-3-(all-trans-polyprenyl)benzene-1,4-diol (R09737, EC 2.1.1.201). Catalysed by demethylmenaquinone methyltransferase / 2-methoxy-6-polyprenyl-1,4-benzoquinol methylase: DWB96_06930.
D-Fructose 6-phosphate <=> D-Mannose 6-phosphate. D-Mannose 6-phosphate <=> D-Fructose 6-phosphate (R00772, EC 5.3.1.8). Catalysed by mannose-6-phosphate isomerase: manA (DWB96_01130), DWB96_03950.
4-(Cytidine 5'-diphospho)-2-C-methyl-D-erythritol <=> 2-Phospho-4-(cytidine 5'-diphospho)-2-C-methyl-D-erythritol. 4-(Cytidine 5'-diphospho)-2-C-methyl-D-erythritol + ATP <=> 2-Phospho-4-(cytidine 5'-diphospho)-2-C-methyl-D-erythritol + ADP (R05634, EC 2.7.1.148). Catalysed by 4-diphosphocytidyl-2-C-methyl-D-erythritol kinase: DWB96_12180.
Anthraniloyl-CoA <=> 2-Methylquinolin-4-ol. Anthraniloyl-CoA + 2 Malonyl-CoA <=> 2-Methylquinolin-4-ol + 3 CO2 + 3 CoA (R12049, EC 2.3.1.-). Catalysed by acyl carrier protein: DWB96_08225.
Indoleglycerol phosphate <=> Indole. Indoleglycerol phosphate <=> Indole + D-Glyceraldehyde 3-phosphate (R02340, EC 4.2.1.20). Catalysed by tryptophan synthase alpha chain: DWB96_07515; tryptophan synthase beta chain: trpB.
L-Methionine <=> S-Adenosyl-L-methionine. Orthophosphate + Diphosphate + S-Adenosyl-L-methionine <=> ATP + L-Methionine + H2O (R00177, EC 2.5.1.6). Catalysed by S-adenosylmethionine synthetase: DWB96_05485.
Fe-coproporphyrin III <=> Heme. Fe-coproporphyrin III + 2 Hydrogen peroxide <=> Heme + 2 CO2 + 4 H2O (R11522, EC 1.3.98.5). Catalysed by hydrogen peroxide-dependent heme synthase: DWB96_11595.
L-Arogenate <=> L-Phenylalanine. L-Arogenate <=> L-Phenylalanine + H2O + CO2 (R00691, EC 4.2.1.51). Catalysed by prephenate dehydratase: DWB96_04735.
2-Methyl-6-solanyl-1,4-benzoquinol <=> Plastoquinol-9. S-Adenosyl-L-methionine + 2-Methyl-6-solanyl-1,4-benzoquinol <=> S-Adenosyl-L-homocysteine + Plastoquinol-9 (R10709, EC 2.1.1.295). Catalysed by MPBQ/MSBQ methyltransferase: DWB96_02690.
trans,trans-Farnesyl diphosphate <=> di-trans,poly-cis-Undecaprenyl diphosphate. trans,trans-Farnesyl diphosphate + 8 Isopentenyl diphosphate <=> di-trans,poly-cis-Undecaprenyl diphosphate + 8 Diphosphate (R06447, EC 2.5.1.31). Catalysed by undecaprenyl diphosphate synthase: DWB96_08090.
trans,trans-Farnesyl diphosphate <=> all-trans-Heptaprenyl diphosphate. trans,trans-Farnesyl diphosphate + 4 Isopentenyl diphosphate <=> all-trans-Heptaprenyl diphosphate + 4 Diphosphate (R09247, EC 2.5.1.30). Catalysed by heptaprenyl diphosphate synthase component 1: DWB96_06925; heptaprenyl diphosphate synthase component 2: DWB96_06935.
Acyl-carrier protein + Malonyl-CoA <=> Malonyl-[acyl-carrier protein]. Malonyl-CoA + Acyl-carrier protein <=> CoA + Malonyl-[acyl-carrier protein] (R01626, EC 2.3.1.39). Catalysed by [acyl-carrier-protein] S-malonyltransferase: fabD (DWB96_08235).
